Valine, leucine and isoleucine biosynthesis in Yarrowia lipolytica CLIB122
Subsystem of blankName (JBiaggi/GECKO), a genome-scale metabolic model of Yarrowia lipolytica CLIB122. It holds 31 reactions and 13 genes.

reaction | equation | compartment | EC | gene rule | PMID
1087: valine transaminase | L-valine + 2-oxoglutarate + 0.0095703 prot_Q6CAN4 -> L-glutamate + 3-methyl-2-oxobutanoate | cytoplasm | - | YALI0D01265g | - Closed in the default model.
24: 2-isopropylmalate synthase | H2O + 3-methyl-2-oxobutanoate + acetyl-CoA + 1.28896 prot_Q6CFF6 -> H+_p+1 + 2-isopropylmalate + CoA | cytoplasm | - | YALI0B07447g | -
29: 2-oxo-4-methyl-3-carboxypentanoate decarboxylation | H+_p+1 + (2S)-2-isopropyl-3-oxosuccinate + 39.9625 prot_Q6CAN4 -> 4-methyl-2-oxopentanoate + CO2 | cytoplasm | - | YALI0D01265g | - Closed in the default model.
23_REV: 2-isopropylmalate hydratase (reversible) | 2-isopropylmalate + 3.12666 prot_Q6CG29 -> H2O + 2-isopropylmaleic acid | cytoplasm | - | YALI0B01364g | -
23: 2-isopropylmalate hydratase | H2O + 2-isopropylmaleic acid + 0.313507 prot_Q6CG29 -> 2-isopropylmalate | cytoplasm | - | YALI0B01364g | -
60_REV: 3-isopropylmalate dehydratase (reversible) | H2O + 2-isopropylmaleic acid + 0.313507 prot_Q6CG29 -> (2R,3S)-3-isopropylmalate | cytoplasm | - | YALI0B01364g | -
60: 3-isopropylmalate dehydratase | (2R,3S)-3-isopropylmalate + 1.43323 prot_Q6CG29 -> H2O + 2-isopropylmaleic acid | cytoplasm | - | YALI0B01364g | -
61: 3-isopropylmalate dehydrogenase | (2R,3S)-3-isopropylmalate + NAD + 0.301104 prot_P18120 -> H+_p+1 + NADH + (2S)-2-isopropyl-3-oxosuccinate | cytoplasm | - | YALI0C00407g | -
1089: valyl-tRNA synthetase | L-valine + tRNA(Val) + ATP + 0.655356 prot_Q6C109 -> Val-tRNA(Val)_C20H30N6O11PR(C5H8O6PR)n + diphosphate + AMP | cytoplasm | - | YALI0F20218g | -
352: dihydroxy-acid dehydratase (2,3-dihydroxy-3-methylbutanoate) | (R)-2,3-dihydroxy-3-methylbutanoate [mitochondrion] + 8.53541 prot_Q6CAY2 [cytoplasm] -> H2O [mitochondrion] + 3-methyl-2-oxobutanoate [mitochondrion] | several | - | YALI0C23408g | -
1088_REV: valine transaminase, mitochondiral (reversible) | L-glutamate [mitochondrion] + 3-methyl-2-oxobutanoate [mitochondrion] + 0.0110036 prot_Q6CAN4 [cytoplasm] -> L-valine [mitochondrion] + 2-oxoglutarate [mitochondrion] | several | - | YALI0D01265g | -
1088: valine transaminase, mitochondiral | L-valine [mitochondrion] + 2-oxoglutarate [mitochondrion] + 0.0095703 prot_Q6CAN4 [cytoplasm] -> L-glutamate [mitochondrion] + 3-methyl-2-oxobutanoate [mitochondrion] | several | - | YALI0D01265g | -
664_REV: isoleucine transaminase (reversible) | L-glutamate [mitochondrion] + (S)-3-methyl-2-oxopentanoate [mitochondrion] + 0.0110036 prot_Q6CAN4 [cytoplasm] -> 2-oxoglutarate [mitochondrion] + L-isoleucine [mitochondrion] | several | - | YALI0D01265g | -
664: isoleucine transaminase | 2-oxoglutarate [mitochondrion] + L-isoleucine [mitochondrion] + 0.0110036 prot_Q6CAN4 [cytoplasm] -> L-glutamate [mitochondrion] + (S)-3-methyl-2-oxopentanoate [mitochondrion] | several | - | YALI0D01265g | -
700_REV: leucine transaminase (reversible) | L-glutamate [mitochondrion] + 4-methyl-2-oxopentanoate [mitochondrion] + 0.0110036 prot_Q6CAN4 [cytoplasm] -> 2-oxoglutarate [mitochondrion] + L-leucine [mitochondrion] | several | - | YALI0D01265g | -
700: leucine transaminase | 2-oxoglutarate [mitochondrion] + L-leucine [mitochondrion] + 0.0131725 prot_Q6CAN4 [cytoplasm] -> L-glutamate [mitochondrion] + 4-methyl-2-oxopentanoate [mitochondrion] | several | - | YALI0D01265g | -
702: leucyl-tRNA synthetase | ATP [mitochondrion] + L-leucine [mitochondrion] + tRNA(Leu), mitchondrial [mitochondrion] + 0.676741 prot_Q6C363 [cytoplasm] -> diphosphate [mitochondrion] + AMP [mitochondrion] + Leu-tRNA(Leu)_C21H32N6O11PR(C5H8O6PR)n [mitochondrion] | several | - | YALI0F02299g | -
666: isoleucyl-tRNA synthetase | ATP [mitochondrion] + L-isoleucine [mitochondrion] + tRNA(Ile), mitchondrial [mitochondrion] + 0.375238 prot_Q6CCB9 [cytoplasm] -> diphosphate [mitochondrion] + AMP [mitochondrion] + Ile-tRNA(Ile)_C21H32N6O11PR(C5H8O6PR)n [mitochondrion] | several | - | YALI0C10780g | -
25: 2-isopropylmalate synthase | H2O [mitochondrion] + 3-methyl-2-oxobutanoate [mitochondrion] + acetyl-CoA [mitochondrion] + 1.28896 prot_Q6CFF6 [cytoplasm] -> H+_p+1 [mitochondrion] + 2-isopropylmalate [mitochondrion] + CoA [mitochondrion] | several | - | YALI0B07447g | -
16_EXP_1: 2-aceto-2-hydroxybutanoate synthase | H+_p+1 [mitochondrion] + 2-oxobutanoate [mitochondrion] + pyruvate [mitochondrion] + 0.169605 prot_Q6CDI5 [cytoplasm] -> (S)-2-acetyl-2-hydroxybutanoate [mitochondrion] + CO2 [mitochondrion] | several | - | YALI0C00253g | -
669: ketol-acid reductoisomerase (2-aceto-2-hydroxybutanoate) | NADPH [mitochondrion] + H+_p+1 [mitochondrion] + (S)-2-acetyl-2-hydroxybutanoate [mitochondrion] + 12.517 prot_Q6CAF8 [cytoplasm] -> NADP(+) [mitochondrion] + (2R,3R)-2,3-dihydroxy-3-methylpentanoate [mitochondrion] | several | - | YALI0D03135g | -
353: dihydroxy-acid dehydratase (2,3-dihydroxy-3-methylpentanoate) | (2R,3R)-2,3-dihydroxy-3-methylpentanoate [mitochondrion] + 7.14982 prot_Q6CAY2 [cytoplasm] -> H2O [mitochondrion] + (S)-3-methyl-2-oxopentanoate [mitochondrion] | several | - | YALI0C23408g | -
16_EXP_2: 2-aceto-2-hydroxybutanoate synthase | H+_p+1 [mitochondrion] + 2-oxobutanoate [mitochondrion] + pyruvate [mitochondrion] + 0.0731221 prot_Q6CCG2 [cytoplasm] + 0.169605 prot_Q6CDI5 [cytoplasm] -> (S)-2-acetyl-2-hydroxybutanoate [mitochondrion] + CO2 [mitochondrion] | several | - | YALI0C09636g and YALI0C00253g | -
30: 2-oxo-4-methyl-3-carboxypentanoate decarboxylation | H+_p+1 [mitochondrion] + (2S)-2-isopropyl-3-oxosuccinate [mitochondrion] + 0.34153 prot_Q6CAN4 [cytoplasm] -> CO2 [mitochondrion] + 4-methyl-2-oxopentanoate [mitochondrion] | several | - | YALI0D01265g | -
97_EXP_1: acetolactate synthase | H+_p+1 [mitochondrion] + 2 pyruvate [mitochondrion] + 0.169605 prot_Q6CDI5 [cytoplasm] -> 2-acetyllactic acid [mitochondrion] + CO2 [mitochondrion] | several | - | YALI0C00253g | -
97_EXP_2: acetolactate synthase | H+_p+1 [mitochondrion] + 2 pyruvate [mitochondrion] + 0.0731221 prot_Q6CCG2 [cytoplasm] + 0.169605 prot_Q6CDI5 [cytoplasm] -> 2-acetyllactic acid [mitochondrion] + CO2 [mitochondrion] | several | - | YALI0C09636g and YALI0C00253g | -
1090: valyl-tRNA synthetase | L-valine [mitochondrion] + tRNA(Val), mitchondrial [mitochondrion] + ATP [mitochondrion] + 0.655356 prot_Q6C109 [cytoplasm] -> Val-tRNA(Val)_C20H30N6O11PR(C5H8O6PR)n [mitochondrion] + diphosphate [mitochondrion] + AMP [mitochondrion] | several | - | YALI0F20218g | -
663: isoleucine transaminase | 2-oxoglutarate + L-isoleucine + 0.0110036 prot_Q6CAN4 -> L-glutamate + (S)-3-methyl-2-oxopentanoate | cytoplasm | - | YALI0D01265g | - Closed in the default model.
665: isoleucyl-tRNA synthetase | ATP + L-isoleucine + tRNA(Ile) + 0.427957 prot_Q6CIA2 -> diphosphate + Ile-tRNA(Ile)_C21H32N6O11PR(C5H8O6PR)n + AMP | cytoplasm | - | YALI0A00264g | -
699: leucine transaminase | 2-oxoglutarate + L-leucine + 0.0131725 prot_Q6CAN4 -> L-glutamate + 4-methyl-2-oxopentanoate | cytoplasm | - | YALI0D01265g | - Closed in the default model.
701: leucyl-tRNA synthetase | ATP + L-leucine + tRNA(Leu) + 0.913178 prot_Q6C4Q2 -> diphosphate + Leu-tRNA(Leu)_C21H32N6O11PR(C5H8O6PR)n + AMP | cytoplasm | - | YALI0E24607g | -